Glycolysis / Gluconeogenesis in an organism that the file does not name
Subsystem of Published model iRC1080, a genome-scale metabolic model of an organism that the file does not name. It holds 27 reactions and 26 genes.
The model file names no subsystems; reactions are grouped by the subsystem or pathway that their identifiers have in BiGG, VMH, KEGG or MetaCyc, so a group may be only a fragment of its pathway.

- alpha-D-glucose <-> beta-D-glucose in the cytosol. Aldose 1-epimerase (EC 5.1.3.3), encoded by CRv4_Au5.s6.g12637.t1.
- beta-D-Fructose 1,6-bisphosphate <-> Dihydroxyacetone phosphate + D-glyceraldehyde 3-phosphate in the flagellum. fructose-bisphosphate aldolase, flagellar (EC 4.1.2.13), encoded by CRv4_Au5.s2.g8669.t1 or CRv4_Au5.s2.g9116.t1.
- D-glyceraldehyde 3-phosphate + NAD+ + Phosphate <-> 3-Phospho-D-glyceroyl phosphate + H+ + NADH in the flagellum. glyceraldehyde-3-phosphate dehydrogenase (NAD). flagellar (EC 1.2.1.12, 1.2.1.59), encoded by CRv4_Au5.s7.g14516.t1.
- beta-D-Fructose 1,6-bisphosphate <-> Dihydroxyacetone phosphate + D-glyceraldehyde 3-phosphate in the mitochondria. fructose-bisphosphate aldolase, mitochondria (EC 4.1.2.13), encoded by CRv4_Au5.s2.g8669.t1 or CRv4_Au5.s5.g12035.t1.
- D-glyceraldehyde 3-phosphate + NAD+ + Phosphate <-> 3-Phospho-D-glyceroyl phosphate + H+ + NADH in the mitochondria. glyceraldehyde 3-phosphate dehydrogenase (NAD), mitochondria (EC 1.2.1.12, 1.2.1.59), encoded by CRv4_Au5.s12.g2782.t1.
- ATP + alpha-D-glucose -> ADP + alpha-D-glucose 6 phosphate + H+ in the cytosol. Glucokinase/hexokinase (glc-A) (EC 2.7.1.1, 2.7.1.2), encoded by CRv4_Au5.s1.g1623.t1 or CRv4_Au5.s2.g9153.t1.
- D-Glucose 1-phosphate <-> alpha-D-glucose 6 phosphate in the cytosol. phosphoglucomutase (EC 5.4.2.2, 5.4.2.5), encoded by CRv4_Au5.s1.g1224.t1 or CRv4_Au5.s13.g5035.t2.
- alpha-D-glucose 6 phosphate <-> beta-D-Fructose 6-phosphate in the cytosol. glucose-6-phosphate isomerase (g6p-A) (EC 5.3.1.9), encoded by CRv4_Au5.s3.g10657.t3.
- ATP + alpha-D-glucose -> ADP + alpha-D-glucose 6 phosphate + H+ in the chloroplast. Glucokinase/hexokinase, chloroplast (glc-A) (EC 2.7.1.1, 2.7.1.2), encoded by CRv4_Au5.s1.g1623.t1 or CRv4_Au5.s2.g9153.t1.
- alpha-D-glucose 6 phosphate <-> beta-D-glucose 6-phosphate in the chloroplast. glucose-6-phosphate isomerase, chloroplast (EC 5.1.3.15, 5.3.1.9), encoded by CRv4_Au5.s3.g10657.t3.
- beta-D-glucose 6-phosphate <-> beta-D-Fructose 6-phosphate in the chloroplast. glucose-6-phosphate isomerase, chloroplast (g6p-B) (EC 5.3.1.9), encoded by CRv4_Au5.s3.g10657.t3.
- ATP + beta-D-Fructose 6-phosphate -> ADP + beta-D-Fructose 1,6-bisphosphate + H+ in the chloroplast. phosphofructokinase (EC 2.7.1.11), encoded by CRv4_Au5.s12.g4129.t1 or CRv4_Au5.s6.g12654.t1.
- beta-D-Fructose 1,6-bisphosphate <-> Dihydroxyacetone phosphate + D-glyceraldehyde 3-phosphate in the chloroplast. fructose-bisphosphate aldolase (EC 4.1.2.13), encoded by CRv4_Au5.s1.g1108.t1 or CRv4_Au5.s2.g8669.t1.
- D-glyceraldehyde 3-phosphate + NAD+ + Phosphate <-> 3-Phospho-D-glyceroyl phosphate + H+ + NADH in the chloroplast. glyceraldehyde 3-phosphate dehydrogenase (NAD) (EC 1.2.1.12, 1.2.1.59), encoded by CRv4_Au5.s1.g1191.t1 and CRv4_Au5.s12.g2782.t1.
- 3-Phospho-D-glyceroyl phosphate + H2O -> 3-Phospho-D-glycerate + H+ + Phosphate in the chloroplast. Acylphosphatase, chloroplast (EC 3.6.1.7), encoded by CRv4_Au5.s12.g3901.t1.
- alpha-D-glucose 6 phosphate <-> beta-D-Fructose 6-phosphate in the chloroplast. glucose-6-phosphate isomerase, chloroplast (g6p-A) (EC 5.3.1.9), encoded by CRv4_Au5.s3.g10657.t3.
- D-Glucose 1-phosphate <-> alpha-D-glucose 6 phosphate in the chloroplast. phosphoglucomutase, chloroplast (EC 5.4.2.2, 5.4.2.5), encoded by CRv4_Au5.s13.g5035.t1.
- ATP + beta-D-glucose -> ADP + beta-D-glucose 6-phosphate + H+ in the chloroplast. Glucokinase/hexokinase, chloroplast (glc-B), encoded by CRv4_Au5.s1.g1623.t1 or CRv4_Au5.s2.g9153.t1.
- 3-Phospho-D-glycerate <-> D-Glycerate 2-phosphate in the cytosol. phosphoglycerate mutase (EC 5.4.2.1, 5.4.2.11, 5.4.2.12), encoded by CRv4_Au5.s10.g840.t1 or CRv4_Au5.s12.g3446.t1 or CRv4_Au5.s12.g3612.t1 or CRv4_Au5.s3.g10489.t1 or CRv4_Au5.s3.g10792.t1 or CRv4_Au5.s6.g12839.t2.
- D-Glycerate 2-phosphate <-> H2O + Phosphoenolpyruvate in the cytosol. enolase (EC 4.2.1.11), encoded by CRv4_Au5.s12.g3334.t1.
- ADP + H+ + Phosphoenolpyruvate -> ATP + Pyruvate in the cytosol. pyruvate kinase (EC 2.7.1.40), encoded by CRv4_Au5.s12.g3734.t1 or CRv4_Au5.s2.g9759.t1.
- 3-Phospho-D-glycerate <-> D-Glycerate 2-phosphate in the flagellum. phosphoglycerate mutase, flagellar (EC 5.4.2.1, 5.4.2.11, 5.4.2.12), encoded by CRv4_Au5.s10.g840.t1 or CRv4_Au5.s12.g3446.t1 or CRv4_Au5.s12.g3612.t1 or CRv4_Au5.s3.g10489.t1 or CRv4_Au5.s3.g10792.t1 or CRv4_Au5.s6.g12839.t2.
- D-Glycerate 2-phosphate <-> H2O + Phosphoenolpyruvate in the flagellum. enolase, flagellar (EC 4.2.1.11), encoded by CRv4_Au5.s12.g3334.t1.
- 3-Phospho-D-glycerate <-> D-Glycerate 2-phosphate in the mitochondria. phosphoglycerate mutase, mitochondria (EC 5.4.2.1, 5.4.2.11, 5.4.2.12), encoded by CRv4_Au5.s10.g840.t1 or CRv4_Au5.s12.g3446.t1 or CRv4_Au5.s12.g3612.t1 or CRv4_Au5.s3.g10489.t1 or CRv4_Au5.s3.g10792.t1 or CRv4_Au5.s6.g12839.t2.
- D-Glycerate 2-phosphate <-> H2O + Phosphoenolpyruvate in the mitochondria. enolase, mitochondria (EC 4.2.1.11), encoded by CRv4_Au5.s12.g3334.t1.
- H+ + PQQ (Pyrroloquinoline-quinone) oxidized form <-> PQQ (pyrroloquinoline-quinone) reduced form in the glyoxysome. Pyrroloquinoline-quinone maintenance, no gene assigned.
- 3-Phospho-D-glycerate + ATP <-> 3-Phospho-D-glyceroyl phosphate + ADP in the cytosol. phosphoglycerate kinase (EC 2.7.2.3), no gene assigned.

Genes: CRv4_Au5.s6.g12637.t1, CRv4_Au5.s12.g3901.t1, CRv4_Au5.s12.g3334.t1, CRv4_Au5.s2.g8669.t1, CRv4_Au5.s2.g9116.t1, CRv4_Au5.s1.g1108.t1, CRv4_Au5.s5.g12035.t1, CRv4_Au5.s3.g10657.t3, CRv4_Au5.s7.g14516.t1, CRv4_Au5.s1.g1191.t1, CRv4_Au5.s12.g2782.t1, CRv4_Au5.s1.g1623.t1, CRv4_Au5.s2.g9153.t1, CRv4_Au5.s12.g4129.t1, CRv4_Au5.s6.g12654.t1, CRv4_Au5.s1.g1224.t1, CRv4_Au5.s13.g5035.t2, CRv4_Au5.s10.g840.t1, CRv4_Au5.s12.g3446.t1, CRv4_Au5.s12.g3612.t1, CRv4_Au5.s3.g10489.t1, CRv4_Au5.s3.g10792.t1, CRv4_Au5.s6.g12839.t2, CRv4_Au5.s13.g5035.t1, CRv4_Au5.s12.g3734.t1, CRv4_Au5.s2.g9759.t1